One subsystem of Anaerotruncus_SEED_model (itsamit/BovineGut), a genome-scale metabolic model of an organism or community that the file does not name: 14 reactions and 13 genes.
The model file names no subsystems; reactions are grouped by the subsystem or pathway that their identifiers have in BiGG, VMH, KEGG or MetaCyc, so a group may be only a fragment of its pathway.

- Phosphate + N-Ribosylnicotinamide <-> H+ + Nicotinamide + Ribose 1-phosphate in the cytosol_0. N-Ribosylnicotinamide:orthophosphate ribosyltransferase (EC 2.4.2.1), encoded by fig|6666666.1104744.peg.3000.
- PPi + Nicotinamide ribonucleotide <-> PRPP + Nicotinamide in the cytosol_0. nicotinamide D ribonucleotide diphosphate phospho alpha D ribosyltransferase (EC 2.4.2.12), encoded by fig|6666666.1104744.peg.2850.
- H+ + PRPP + Quinolinate -> CO2 + PPi + Nicotinate ribonucleotide in the cytosol_0. Nicotinate nucleotide pyrophosphate phosphoribosyltransferase carboxylating (EC 2.4.2.19), encoded by fig|6666666.1104744.peg.3375.
- ATP + Nicotinate ribonucleotide <-> PPi + Deamido-NAD in the cytosol_0. ATP:nicotinamide-nucleotide adenylyltransferase (EC 2.7.7.1, 2.7.7.18), encoded by fig|6666666.1104744.peg.3345 or fig|6666666.1104744.peg.3345.
- ATP + NH3 + Deamido-NAD -> NAD + PPi + AMP + 2 H+ in the cytosol_0. deamido NAD plus ammonia ligase AMP forming (EC 6.3.1.5, 6.3.5.1), encoded by fig|6666666.1104744.peg.1781.
- PPi + Nicotinate ribonucleotide <-> PRPP + Niacin in the cytosol_0. Nicotinate D ribonucleotide diphosphate phosphoribosyltransferase (EC 2.4.2.11), encoded by fig|6666666.1104744.peg.3126.
- Phosphate + Nicotinate D-ribonucleoside <-> H+ + Niacin + Ribose 1-phosphate in the cytosol_0. Nicotinate D-ribonucleoside:orthophosphate ribosyltransferase (EC 2.4.2.1), encoded by fig|6666666.1104744.peg.3000.
- H2O + Nicotinamide -> NH3 + Niacin in the cytosol_0. Nicotinamide amidohydrolase (EC 3.5.1.19, 3.5.1.4), encoded by fig|6666666.1104744.peg.2848.
- NAD + NADPH <-> NADH + NADP in the cytosol_0. NADPH:NAD+ oxidoreductase (B-specific) (EC 1.6.1.1, 1.6.1.2, 1.6.1.3), encoded by fig|6666666.1104744.peg.1094 or fig|6666666.1104744.peg.1393.
- ATP + N-Ribosylnicotinamide <-> ADP + H+ + Nicotinamide ribonucleotide in the cytosol_0. ATP:N-ribosylnicotinamide 5'-phosphotransferase (EC 2.7.1.22), encoded by fig|6666666.1104744.peg.3266.
- ATP + Nicotinamide ribonucleotide <-> NAD + PPi in the cytosol_0. ATP:nicotinamide-nucleotide adenylyltransferase (EC 2.7.7.1, 2.7.7.18), encoded by fig|6666666.1104744.peg.3345.
- ATP + NAD <-> NADP + ADP + H+ in the cytosol_0. ATP:NAD+ 2'-phosphotransferase (EC 2.7.1.23), encoded by fig|6666666.1104744.peg.2123.
- O2 + L-Aspartate -> H2O2 + H+ + Iminoaspartate in the cytosol_0. L aspartate oxygen oxidoreductase (EC 1.4.3.16), encoded by fig|6666666.1104744.peg.3374.
- Glycerone-phosphate + Iminoaspartate -> 2 H2O + Phosphate + Quinolinate in the cytosol_0. glycerone phosphate iminosuccinate alkyltransferase cyclizing (EC 2.5.1.72), encoded by fig|6666666.1104744.peg.488.

Subsystem: Nicotinate and nicotinamide metabolism